TBhypo3765 (celawson87/reverseEcology): Glycerolipid metabolism
Organism: an organism or community that the file does not name
3 reactions and 5 genes.
The model file names no subsystems; reactions are grouped by the subsystem or pathway that their identifiers have in BiGG, VMH, KEGG or MetaCyc, so a group may be only a fragment of its pathway.

1. Glycerol:NAD+ oxidoreductase (rxn00763_c), EC 1.1.1.-, 1.1.1.1, 1.1.1.21
   NAD + Glycerol ⇌ NADH + H+ + D-Glyceraldehyde  (cytosol)
   Genes: TBhypo3765_CDS_2630

2. D-Glyceraldehyde:NAD+ oxidoreductase (rxn01286_c), EC 1.2.1.3
   H2O + NAD + D-Glyceraldehyde → NADH + 2 H+ + Glycerate  (cytosol)
   Genes: TBhypo3765_CDS_2127 or TBhypo3765_CDS_2694 or TBhypo3765_CDS_2533

3. ATP:glycerol 3-phosphotransferase (rxn00615_c), EC 2.7.1.30
   ATP + Glycerol ⇌ ADP + Glycerol-3-phosphate  (cytosol)
   Genes: TBhypo3765_CDS_2393